Organism: Bos taurus
Category: Metabolite Pathway / Metabolic
Propagated by homology from SMP0041710

## Description
A triglyceride (TG, triacylglycerol, TAG, or triacylglyceride) is an ester derived from glycerol and three fatty acids. Triglycerides are the main constituents of body fat in humans and other animals, as well as vegetable fat. They are also present in the blood to enable the bidirectional transference of adipose fat and blood glucose from the liver, and are a major component of human skin oils (Wikipedia). De novo biosynthesis of triglycerides is also known as the phosphatidic acid pathway, and it is mainly associated with the liver and adipose tissue. All membrane-localized enzymes are coloured dark green in the image. First, dihydroxyacetone phosphate (or glycerone phosphate) from glycolysis is used by the cytosolic enzyme glycerol-3-phosphate dehydrogenase [NAD(+)] to synthesize sn-glycerol 3-phosphate. Second, the mitochondrial outer membrane enzyme glycerol-3-phosphate acyltransferase esterifies an acyl-group to the sn-1 position of sn-glycerol 3-phosphate to form 1-acyl-sn-glycerol 3-phosphate (lysophosphatidic acid or LPA). The next three steps are localized to the endoplasmic reticulum membrane. The enzyme 1-acyl-sn-glycerol-3-phosphate acyltransferase converts LPA into phosphatidic acid (1,2-diacyl-sn-glycerol 3-phosphate) by esterifying an acyl-group to the sn-2 position of the glycerol backbone. Next, magnesium-dependent phosphatidate phosphatase catalyzes the conversion of phosphatidic acid into diacylglycerol. Last, the enzyme diacylglycerol O-acyltransferase synthesizes triacylglycerol from diacylglycerol and a fatty acyl-CoA.

## Steps
1. NADH + Dihydroxyacetone phosphate + Hydrogen Ion => NAD + Glycerol 3-phosphate; catalysed by Glycerol-3-phosphate dehydrogenase [NAD(+)], cytoplasmic (GPD1)
2. Isodocosanoyl-CoA + Glycerol 3-phosphate => Coenzyme A + LPA(i-22:0/0:0); catalysed by Dihydroxyacetone phosphate acyltransferase (GNPAT)
3. Transport: LPA(i-22:0/0:0) [Mitochondrial Outer Membrane] => LPA(i-22:0/0:0) [Endoplasmic Reticulum Membrane]
4. LPA(i-22:0/0:0) + Pentadecanoyl-CoA => Coenzyme A + PA(i-22:0/15:0); catalysed by 1-acyl-sn-glycerol-3-phosphate acyltransferase alpha (AGPAT1)
5. Water + PA(i-22:0/15:0) => DG(i-22:0/15:0/0:0) + Phosphate; catalysed by Lipin 1 (LPIN1)
6. Anteisoheptadecanoyl-CoA + DG(i-22:0/15:0/0:0) => Coenzyme A + TG(i-22:0/15:0/a-17:0); catalysed by Diacylglycerol O-acyltransferase 1 (DGAT1)

## Linked pathways
Glycolysis via Dihydroxyacetone phosphate

## Proteins
Glycerol-3-phosphate dehydrogenase [NAD(+)], cytoplasmic (GPD1, Q5EA88); Dihydroxyacetone phosphate acyltransferase (GNPAT, A4IF87); Lipin 1 (LPIN1, E1BPE8); Diacylglycerol O-acyltransferase 1 (DGAT1, Q8MK44); 1-acyl-sn-glycerol-3-phosphate acyltransferase alpha (AGPAT1, Q95JH2)

## Metabolites
Anteisoheptadecanoyl-CoA; Coenzyme A; DG(i-22:0/15:0/0:0); Dihydroxyacetone phosphate; Glycerol 3-phosphate; Hydrogen Ion; Isodocosanoyl-CoA; LPA(i-22:0/0:0); NAD; NADH; PA(i-22:0/15:0); Pentadecanoyl-CoA; Phosphate; TG(i-22:0/15:0/a-17:0); Water

## References
PMID 8944226, PMID 16305752, PMID 11860120, PMID 19393038, PMID 11827942, PMID 12077321

Pathway: De Novo Triacylglycerol Biosynthesis TG(i-22:0/15:0/a-17:0) (SMP0111543, PW112586)